# Phenylalanine metabolism - Halomonas sp. KO116
KEGG pathway hak00360
Organism: Halomonas sp. KO116 (Prokaryotes > Bacteria > other Gammaproteobacteria > Halomonas)
The steps and any description are KEGG's general ones. This genome's genes are matched to them by orthology.
Class: Metabolism > Amino acid metabolism

Reactions:
* trans-3-Hydroxycinnamate => trans-2,3-Dihydroxycinnamate. trans-3-Hydroxycinnamate + Oxygen + NADH + H+ <=> trans-2,3-Dihydroxycinnamate + H2O + NAD+ (R06787, EC 1.14.13.127). Catalysed by 3-(3-hydroxy-phenyl)propionate hydroxylase: KO116_03916.
* 2-(1,2-Epoxy-1,2-dihydrophenyl)acetyl-CoA <=> 2-Oxepin-2(3H)-ylideneacetyl-CoA (R09837, EC 5.3.3.18). Catalysed by 2-(1,2-epoxy-1,2-dihydrophenyl)acetyl-CoA isomerase: KO116_02125.
* 3-Oxo-5,6-dehydrosuberyl-CoA => 5-Carboxy-2-pentenoyl-CoA. 3-Oxo-5,6-dehydrosuberyl-CoA + CoA <=> 5-Carboxy-2-pentenoyl-CoA + Acetyl-CoA (R09839, EC 2.3.1.223). Catalysed by 2-(1,2-epoxy-1,2-dihydrophenyl)acetyl-CoA isomerase: KO116_02125.
* (3S)-3-Hydroxyadipyl-CoA => 3-Oxoadipyl-CoA. (3S)-3-Hydroxyadipyl-CoA + NAD+ <=> 3-Oxoadipyl-CoA + NADH + H+ (R06941, EC 1.1.1.157). Catalysed by 3-hydroxybutyryl-CoA dehydrogenase: KO116_00151, KO116_00218, KO116_00498, KO116_02117, KO116_03232, KO116_P200054.
* 3-(3-Hydroxyphenyl)propanoic acid => 3-(2,3-Dihydroxyphenyl)propanoate. 3-(3-Hydroxyphenyl)propanoic acid + Oxygen + NADH + H+ <=> 3-(2,3-Dihydroxyphenyl)propanoate + H2O + NAD+ (R06786, EC 1.14.13.127). Catalysed by 3-(3-hydroxy-phenyl)propionate hydroxylase: KO116_03916.
* Phenylpyruvate <=> L-Phenylalanine. L-Phenylalanine + 2-Oxoglutarate <=> Phenylpyruvate + L-Glutamate (R00694, EC 2.6.1.1, 2.6.1.9). Catalysed by aspartate aminotransferase: KO116_01997; histidinol-phosphate aminotransferase: KO116_00955, KO116_03640.
* D-Phenylalanine => Phenylpyruvate. D-Phenylalanine + H2O + Quinone <=> Phenylpyruvate + Ammonia + Hydroquinone (R01374, EC 1.4.5.1). Catalysed by D-amino-acid dehydrogenase: KO116_00637.
* 2-Phenylacetamide => Phenylacetic acid. 2-Phenylacetamide + H2O <=> Phenylacetic acid + Ammonia (R02540, EC 3.5.1.4). Catalysed by amidase: KO116_00200.
* L-Phenylalanine => 2-Phenylacetamide. L-Phenylalanine + Oxygen <=> 2-Phenylacetamide + CO2 (R00698, EC 1.11.1.21). Catalysed by catalase-peroxidase: KO116_00565.
* Phenylethyl alcohol <=> Phenylacetaldehyde. Phenylethyl alcohol + NAD+ <=> Phenylacetaldehyde + NADH + H+ (R02611, EC 1.1.1.90). Catalysed by aryl-alcohol dehydrogenase: KO116_00407.
